Terpenoid backbone biosynthesis in Bacillus subtilis
Subsystem of Bacillus_subtilis_subsp__subtilis_str__168_SEED_model (cdanielmachado/carveme_paper), a genome-scale metabolic model of Bacillus subtilis. It holds 14 reactions and 12 genes.
The model file names no subsystems; reactions are grouped by the subsystem or pathway that their identifiers have in BiGG, VMH, KEGG or MetaCyc, so a group may be only a fragment of its pathway.

reaction | equation | compartment | EC | gene rule | PMID
rxn04996_c0: dimethyallyl diphosphate:NADP+ oxidoreductase | NADPH + H+ + 1-Hydroxy-2-methyl-2-butenyl 4-diphosphate → H2O + NADP + DMAPP | cytosol_0 | 1.17.1.2 | ispH [BSU25160] | -
rxn00830_c0: Isopentenyl-diphosphate delta3-delta2-isomerase | Isopentenyldiphosphate ⇌ DMAPP | cytosol_0 | 5.3.3.2 | fni [BSU22870] | -
rxn01213_c0: Dimethylallyl-diphosphate:isopentenyl-diphosphate | Isopentenyldiphosphate + DMAPP → PPi + H+ + Geranyldiphosphate | cytosol_0 | 2.5.1.1 | ispA [BSU24280] and unknown genes | -
rxn01466_c0: Geranyl-diphosphate:isopentenyl-diphosphate geranyltrans-transferase | Isopentenyldiphosphate + Geranyldiphosphate → PPi + H+ + Farnesyldiphosphate | cytosol_0 | 2.5.1.10 | unknown genes and ispA [BSU24280]) or ispA [BSU24280] | -
rxn01486_c0: trans trans Farnesyl diphosphate isopentenyl diphosphate farnesyltranstransferase | Isopentenyldiphosphate + Farnesyldiphosphate → PPi + H+ + Geranylgeranyl diphosphate | cytosol_0 | 2.5.1.29 | hepT [BSU22740] or hepS [BSU22760] | -
rxn09345_c0: Undecaprenyl diphosphate synthase | 8 Isopentenyldiphosphate + Farnesyldiphosphate ⇌ 8 PPi + 8 H+ + Bactoprenyl diphosphate | cytosol_0 | 2.5.1.31 | uppS [BSU16530] | -
rxn03958_c0: 1-Deoxy-D-xylulose-5-phosphate isomeroreductase | NADP + 2-C-methyl-D-erythritol4-phosphate ⇌ NADPH + H+ + 1-deoxy-D-xylulose5-phosphate | cytosol_0 | 1.1.1.267 | dxr [BSU16550] | -
rxn08352_c0: 1-hydroxy-2-methyl-2-(E)-butenyl 4-diphosphate reductase (dmpp) | NADH + H+ + 1-Hydroxy-2-methyl-2-butenyl 4-diphosphate → H2O + NAD + DMAPP | cytosol_0 | 1.17.1.2 | ispH [BSU25160] | -
rxn01607_c0: ATP:(R)-mevalonate 5-phosphotransferase | ATP + Mevalonic acid ⇌ ADP + H+ + 5-phosphomevalonate | cytosol_0 | 2.7.1.36 | gmuE [BSU05860] or ydjE [BSU06170] | -
rxn08756_c0: isopentenyl diphosphate NAD plus oxidoreductase | NADH + H+ + 1-Hydroxy-2-methyl-2-butenyl 4-diphosphate → H2O + NAD + Isopentenyldiphosphate | cytosol_0 | 1.17.1.2 | ispH [BSU25160] | -
rxn03907_c0: CTP: 2-C-Methyl-D-erythritol 4-phosphate cytidylyltransferase | CTP + 2-C-methyl-D-erythritol4-phosphate ⇌ PPi + 4--cytidine5-diphospho-2-C-methyl-D-erythritol | cytosol_0 | 2.7.7.60 | ispD [BSU00900] | -
rxn03908_c0: ATP 4 Cytidine 5 diphospho 2 C methyl D erythritol 2 phosphotransferase | ATP + 4--cytidine5-diphospho-2-C-methyl-D-erythritol ⇌ ADP + H+ + 2-phospho-4--cytidine5-diphospho-2-C-methyl-D-erythritol | cytosol_0 | 2.7.1.148 | ispE [BSU00460] | -
rxn03910_c0: 2 Phospho 4 cytidine 5 diphospho 2 C methyl D erythritol CMP lyase cyclizing | 2-phospho-4--cytidine5-diphospho-2-C-methyl-D-erythritol ⇌ CMP + 2-C-methyl-D-erythritol2-4-cyclodiphosphate | cytosol_0 | 4.6.1.12 | ispF [BSU00910] | -
rxn04113_c0: isopentenyl-diphosphate:NAD(P)+ oxidoreductase | NADPH + H+ + 1-Hydroxy-2-methyl-2-butenyl 4-diphosphate → H2O + NADP + Isopentenyldiphosphate | cytosol_0 | 1.17.1.2 | ispH [BSU25160] | -